A KEGG organism pathway
Organism: Volvox carteri f. nagariensis (Eukaryotes > Plants > Green algae > Chlorophyceae)
Projected from a reference pathway through KEGG orthologs, so not all of it need apply to this organism.

[Reaction sequence 1]
1. L-Glutamate => L-Glutamyl-tRNA(Glu). tRNA(Glu) + L-Glutamate + ATP <=> L-Glutamyl-tRNA(Glu) + Diphosphate + AMP (R05578, EC 6.1.1.17). Catalysed by glutamyl-tRNA synthetase: VOLCADRAFT_106276, VOLCADRAFT_77768.
2. L-Glutamyl-tRNA(Glu) => (S)-4-Amino-5-oxopentanoate. L-Glutamyl-tRNA(Glu) + NADPH + H+ <=> (S)-4-Amino-5-oxopentanoate + tRNA(Glu) + NADP+ (R04109, EC 1.2.1.70). Catalysed by glutamyl-tRNA reductase: VOLCADRAFT_81610.
3. (S)-4-Amino-5-oxopentanoate => 5-Aminolevulinate. 5-Aminolevulinate <=> (S)-4-Amino-5-oxopentanoate (R02272, EC 5.4.3.8). Catalysed by glutamate-1-semialdehyde 2,1-aminomutase: VOLCADRAFT_74470.
4. 5-Aminolevulinate => Porphobilinogen. 2 5-Aminolevulinate <=> Porphobilinogen + 2 H2O (R00036, EC 4.2.1.24). Catalysed by porphobilinogen synthase: VOLCADRAFT_72683.
5. Porphobilinogen => Hydroxymethylbilane. 4 Porphobilinogen + H2O <=> Hydroxymethylbilane + 4 Ammonia (R00084, EC 2.5.1.61). Catalysed by hydroxymethylbilane synthase: VOLCADRAFT_119454, VOLCADRAFT_85406.
6. Hydroxymethylbilane => Uroporphyrinogen III. Hydroxymethylbilane <=> Uroporphyrinogen III + H2O (R03165, EC 4.2.1.75). Catalysed by uroporphyrinogen-III synthase: VOLCADRAFT_69473.
7. Uroporphyrinogen III => Coproporphyrinogen III. Uroporphyrinogen III <=> Coproporphyrinogen III + 4 CO2 (R03197, EC 4.1.1.37). Catalysed by uroporphyrinogen decarboxylase: urod1 (VOLCADRAFT_74033), urod2 (VOLCADRAFT_83541).
8. Coproporphyrinogen III => Protoporphyrinogen IX. Coproporphyrinogen III + Oxygen <=> Protoporphyrinogen IX + 2 CO2 + 2 H2O (R03220, EC 1.3.3.3). Catalysed by coproporphyrinogen III oxidase: cpx1 (VOLCADRAFT_103455), VOLCADRAFT_55865.
9. Protoporphyrinogen IX => Protoporphyrin. Protoporphyrinogen IX + 3 Oxygen <=> Protoporphyrin + 3 Hydrogen peroxide (R03222, EC 1.3.3.4). Catalysed by protoporphyrinogen/coproporphyrinogen III oxidase: VOLCADRAFT_83109.
10. Protoporphyrin => Heme. Protoporphyrin + Fe2+ <=> Heme + 2 H+ (R00310, EC 4.98.1.1). Catalysed by protoporphyrin/coproporphyrin ferrochelatase: VOLCADRAFT_109142.

[Reaction sequence 2]
1. D-Fructose 6-phosphate => D-Mannose 6-phosphate. D-Mannose 6-phosphate <=> D-Fructose 6-phosphate (R00772, EC 5.3.1.8). Catalysed by mannose-6-phosphate isomerase: VOLCADRAFT_65163.
2. D-Mannose 6-phosphate <=> D-Mannose 1-phosphate (R01818, EC 5.4.2.8). Catalysed by phosphomannomutase: VOLCADRAFT_109528.
3. D-Mannose 1-phosphate => GDP-mannose. GTP + D-Mannose 1-phosphate <=> Diphosphate + GDP-mannose (R00885, EC 2.7.7.13). Catalysed by mannose-1-phosphate guanylyltransferase: VOLCADRAFT_81984.
4. GDP-mannose <=> GDP-L-galactose (R00889, EC 5.1.3.18). Catalysed by GDP-D-mannose 3', 5'-epimerase: VOLCADRAFT_77112.
5. GDP-L-galactose => beta-L-Galactose 1-phosphate. GDP-L-galactose + D-Mannose 1-phosphate <=> beta-L-Galactose 1-phosphate + GDP-mannose (R07678, EC 2.7.7.69). Catalysed by GDP-L-galactose phosphorylase: VOLCADRAFT_58668.
6. beta-L-Galactose 1-phosphate => L-Galactose. beta-L-Galactose 1-phosphate + H2O <=> L-Galactose + Orthophosphate (R07674, EC 3.1.3.93). Catalysed by inositol-phosphate phosphatase / L-galactose 1-phosphate phosphatase: VOLCADRAFT_78931.
7. L-Galactose => L-Galactono-1,4-lactone. L-Galactose + NAD+ <=> L-Galactono-1,4-lactone + NADH + H+ (R07675, EC 1.1.1.316). Catalysed by L-galactose dehydrogenase: VOLCADRAFT_93987.
8. L-Galactono-1,4-lactone => Ascorbate. L-Galactono-1,4-lactone + 2 Ferricytochrome c <=> Ascorbate + 2 Ferrocytochrome c + 2 H+ (R00640, EC 1.3.2.3). Catalysed by L-galactono-1,4-lactone dehydrogenase: VOLCADRAFT_88191.

[Reaction sequence 3]
1. Phytyl diphosphate + Homogentisate => 2-Methyl-6-phytylquinol. Phytyl diphosphate + Homogentisate <=> 2-Methyl-6-phytylquinol + Diphosphate + CO2 (R07500, EC 2.5.1.115). Catalysed by homogentisate phytyltransferase / homogentisate geranylgeranyltransferase: VOLCADRAFT_45120.
2. 2-Methyl-6-phytylquinol => 2,3-Dimethyl-5-phytylquinol. 2-Methyl-6-phytylquinol + S-Adenosyl-L-methionine <=> 2,3-Dimethyl-5-phytylquinol + S-Adenosyl-L-homocysteine (R07501, EC 2.1.1.295). Catalysed by MPBQ/MSBQ methyltransferase: VOLCADRAFT_81811; MPBQ/MSBQ methyltransferase: VOLCADRAFT_105494.
3. 2,3-Dimethyl-5-phytylquinol <=> gamma-Tocopherol (R07502, EC 5.5.1.24). Catalysed by tocopherol cyclase: VOLCADRAFT_42287.
4. gamma-Tocopherol => alpha-Tocopherol. S-Adenosyl-L-methionine + gamma-Tocopherol <=> S-Adenosyl-L-homocysteine + alpha-Tocopherol (R07236, EC 2.1.1.95). Catalysed by tocopherol O-methyltransferase: VOLCADRAFT_105162.
5. From the product of step 1: 2-Methyl-6-phytylquinol <=> delta-Tocopherol (R07503, EC 5.5.1.24). Catalysed by tocopherol cyclase: VOLCADRAFT_42287.
6. delta-Tocopherol => beta-Tocopherol. delta-Tocopherol + S-Adenosyl-L-methionine <=> beta-Tocopherol + S-Adenosyl-L-homocysteine (R07504, EC 2.1.1.95). Catalysed by tocopherol O-methyltransferase: VOLCADRAFT_105162.
7. From the substrate of step 1: Geranylgeranyl diphosphate + Homogentisate => 6-Geranylgeranyl-2-methylbenzene-1,4-diol. Geranylgeranyl diphosphate + Homogentisate <=> Diphosphate + 6-Geranylgeranyl-2-methylbenzene-1,4-diol + CO2 (R10708, EC 2.5.1.116). Catalysed by homogentisate phytyltransferase / homogentisate geranylgeranyltransferase: VOLCADRAFT_45120.
8. 6-Geranylgeranyl-2-methylbenzene-1,4-diol => 6-Geranylgeranyl-2,3-dimethylbenzene-1,4-diol. S-Adenosyl-L-methionine + 6-Geranylgeranyl-2-methylbenzene-1,4-diol <=> S-Adenosyl-L-homocysteine + 6-Geranylgeranyl-2,3-dimethylbenzene-1,4-diol (R10710, EC 2.1.1.295). Catalysed by MPBQ/MSBQ methyltransferase: VOLCADRAFT_81811; MPBQ/MSBQ methyltransferase: VOLCADRAFT_105494.
9. 6-Geranylgeranyl-2,3-dimethylbenzene-1,4-diol => gamma-Tocotrienol. gamma-Tocotrienol <=> 6-Geranylgeranyl-2,3-dimethylbenzene-1,4-diol (R10624, EC 5.5.1.24). Catalysed by tocopherol cyclase: VOLCADRAFT_42287.
10. gamma-Tocotrienol => alpha-Tocotrienol. S-Adenosyl-L-methionine + gamma-Tocotrienol <=> S-Adenosyl-L-homocysteine + alpha-Tocotrienol (R10491, EC 2.1.1.95). Catalysed by tocopherol O-methyltransferase: VOLCADRAFT_105162.
11. From the product of step 7: 6-Geranylgeranyl-2-methylbenzene-1,4-diol => delta-Tocotrienol. delta-Tocotrienol <=> 6-Geranylgeranyl-2-methylbenzene-1,4-diol (R10623, EC 5.5.1.24). Catalysed by tocopherol cyclase: VOLCADRAFT_42287.
12. delta-Tocotrienol => beta-Tocotrienol. S-Adenosyl-L-methionine + delta-Tocotrienol <=> S-Adenosyl-L-homocysteine + beta-Tocotrienol (R10492, EC 2.1.1.95). Catalysed by tocopherol O-methyltransferase: VOLCADRAFT_105162.

[Reaction sequence 4]
1. UMP <=> UDP. ATP + UMP <=> ADP + UDP (R00158, EC 2.7.4.14). Catalysed by UMP-CMP kinase: adk2 (VOLCADRAFT_79151).
2. UDP <=> UTP. ATP + UDP <=> ADP + UTP (R00156, EC 2.7.4.6). Catalysed by nucleoside-diphosphate kinase: VOLCADRAFT_106657, VOLCADRAFT_79018, fap103A (VOLCADRAFT_81768).
3. UTP => CTP. ATP + UTP + Ammonia <=> ADP + Orthophosphate + CTP (R00571, EC 6.3.4.2). Catalysed by CTP synthase: VOLCADRAFT_84560. Alternatively: ATP + UTP + L-Glutamine + H2O <=> ADP + Orthophosphate + CTP + L-Glutamate (R00573, EC 6.3.4.2). Catalysed by CTP synthase: VOLCADRAFT_84560.
4. CTP <=> CDP. ATP + CDP <=> ADP + CTP (R00570, EC 2.7.4.6). Catalysed by nucleoside-diphosphate kinase: VOLCADRAFT_106657, VOLCADRAFT_79018, fap103A.

[Reaction sequence 5]
1. L-Aspartate => Iminoaspartate. L-Aspartate + Oxygen <=> Iminoaspartate + Hydrogen peroxide (R00481, EC 1.4.3.16). Catalysed by L-aspartate oxidase: aso1 (VOLCADRAFT_75739).
2. Iminoaspartate => Quinolinate. Quinolinate + 2 H2O + Orthophosphate <=> Iminoaspartate + Glycerone phosphate (R04292, EC 2.5.1.72). Catalysed by quinolinate synthase: VOLCADRAFT_106629.
3. Quinolinate => Nicotinate D-ribonucleotide. Nicotinate D-ribonucleotide + Diphosphate + CO2 <=> Quinolinate + 5-Phospho-alpha-D-ribose 1-diphosphate (R03348, EC 2.4.2.19). Catalysed by nicotinate-nucleotide pyrophosphorylase (carboxylating): VOLCADRAFT_106344.
4. Nicotinate D-ribonucleotide => Deamino-NAD+. ATP + Nicotinate D-ribonucleotide <=> Diphosphate + Deamino-NAD+ (R03005, EC 2.7.7.1, 2.7.7.18). Catalysed by nicotinamide mononucleotide adenylyltransferase: VOLCADRAFT_55034.
5. Deamino-NAD+ => NAD+. ATP + Deamino-NAD+ + L-Glutamine + H2O <=> AMP + Diphosphate + NAD+ + L-Glutamate (R00257, EC 6.3.5.1). Catalysed by NAD+ synthase (glutamine-hydrolysing): VOLCADRAFT_90620.

[Reaction sequence 6]
1. Pimeloyl-[acyl-carrier protein] => 8-Amino-7-oxononanoate. Pimeloyl-[acyl-carrier protein] + L-Alanine <=> 8-Amino-7-oxononanoate + Acyl-carrier protein + CO2 (R10124, EC 2.3.1.47). Catalysed by 8-amino-7-oxononanoate synthase: VOLCADRAFT_78219.
2. New starting compound: Pimeloyl-CoA => 8-Amino-7-oxononanoate. Pimeloyl-CoA + L-Alanine <=> 8-Amino-7-oxononanoate + CoA + CO2 (R03210, EC 2.3.1.47). Catalysed by 8-amino-7-oxononanoate synthase: VOLCADRAFT_78219.
3. 8-Amino-7-oxononanoate => 7,8-Diaminononanoate. S-Adenosyl-L-methionine + 8-Amino-7-oxononanoate <=> S-Adenosyl-4-methylthio-2-oxobutanoate + 7,8-Diaminononanoate (R03231, EC 2.6.1.62). Catalysed by bifunctional dethiobiotin synthetase / spermidine---8-amino-7-oxononanoate transaminase: VOLCADRAFT_40597.
4. 7,8-Diaminononanoate => Dethiobiotin. ATP + 7,8-Diaminononanoate + CO2 <=> ADP + Orthophosphate + Dethiobiotin (R03182, EC 6.3.3.3). Catalysed by bifunctional dethiobiotin synthetase / spermidine---8-amino-7-oxononanoate transaminase: VOLCADRAFT_40597.
5. Dethiobiotin => Biotin. Dethiobiotin + Sulfur donor + 2 S-Adenosyl-L-methionine + 2 e- + 2 H+ <=> Biotin + 2 L-Methionine + 2 5'-Deoxyadenosine (R01078, EC 2.8.1.6). Catalysed by biotin synthase: VOLCADRAFT_102782.

[Reaction sequence 7]
1. Octanoyl-[acp] => [Lipoyl-carrier protein E2]-N6-octanoyl-L-lysine. Octanoyl-[acp] + Lipoyl-carrier protein E2 <=> [Lipoyl-carrier protein E2]-N6-octanoyl-L-lysine + Acyl-carrier protein (R12427, EC 2.3.1.181). Catalysed by lipoyl(octanoyl) transferase: VOLCADRAFT_59336.
2. [Lipoyl-carrier protein E2]-N6-octanoyl-L-lysine => Enzyme N6-(dihydrolipoyl)lysine. [Lipoyl-carrier protein E2]-N6-octanoyl-L-lysine + [Fe-S] cluster scaffold protein carrying a [4Fe-4S]2+ cluster + 2 S-Adenosyl-L-methionine + 2 Reduced [2Fe-2S] ferredoxin + 8 H+ <=> Enzyme N6-(dihydrolipoyl)lysine + [Fe-S] cluster scaffold protein + 2 Hydrogen sulfide + 4 Fe2+ + 2 L-Methionine + 2 5'-Deoxyadenosine + 2 Oxidized [2Fe-2S] ferredoxin (R12423, EC 2.8.1.8). Catalysed by lipoyl synthase: VOLCADRAFT_43591, VOLCADRAFT_99442.
3. From the substrate of step 1: Octanoyl-[acp] => [Glycine cleavage system H]-N6-octanoyl-L-lysine. Octanoyl-[acp] + Glycine cleavage system H <=> [Glycine cleavage system H]-N6-octanoyl-L-lysine + Acyl-carrier protein (R12428, EC 2.3.1.181). Catalysed by lipoyl(octanoyl) transferase: VOLCADRAFT_59336; lipoyl(octanoyl) transferase 2: VOLCADRAFT_65732.
4. [Glycine cleavage system H]-N6-octanoyl-L-lysine => Dihydrolipoylprotein. [Glycine cleavage system H]-N6-octanoyl-L-lysine + [Fe-S] cluster scaffold protein carrying a [4Fe-4S]2+ cluster + 2 S-Adenosyl-L-methionine + 2 Reduced [2Fe-2S] ferredoxin + 8 H+ <=> Dihydrolipoylprotein + [Fe-S] cluster scaffold protein + 2 Hydrogen sulfide + 4 Fe2+ + 2 L-Methionine + 2 5'-Deoxyadenosine + 2 Oxidized [2Fe-2S] ferredoxin (R12424, EC 2.8.1.8). Catalysed by lipoyl synthase: VOLCADRAFT_43591, VOLCADRAFT_99442.

[Reaction sequence 8]
1. L-Glutamate => gamma-L-Glutamyl-L-cysteine. ATP + L-Glutamate + L-Cysteine <=> ADP + Orthophosphate + gamma-L-Glutamyl-L-cysteine (R00894, EC 6.3.2.2). Catalysed by glutamate---cysteine ligase: VOLCADRAFT_104352.
2. gamma-L-Glutamyl-L-cysteine => Glutathione. ATP + gamma-L-Glutamyl-L-cysteine + Glycine <=> ADP + Orthophosphate + Glutathione (R00497, EC 6.3.2.3). Catalysed by glutathione synthase: VOLCADRAFT_76898.

[Reaction sequence 9]
1. Homogentisate + all-trans-Nonaprenyl diphosphate => 2-Methyl-6-solanyl-1,4-benzoquinol. Homogentisate + all-trans-Nonaprenyl diphosphate <=> 2-Methyl-6-solanyl-1,4-benzoquinol + Diphosphate + CO2 (R08782, EC 2.5.1.117). Catalysed by homogentisate solanesyltransferase: VOLCADRAFT_78084.
2. 2-Methyl-6-solanyl-1,4-benzoquinol => Plastoquinol-9. S-Adenosyl-L-methionine + 2-Methyl-6-solanyl-1,4-benzoquinol <=> S-Adenosyl-L-homocysteine + Plastoquinol-9 (R10709, EC 2.1.1.295). Catalysed by MPBQ/MSBQ methyltransferase: VOLCADRAFT_81811; MPBQ/MSBQ methyltransferase: VOLCADRAFT_105494.

[Reaction sequence 10 (genes listed for only part of it)]
1. Malonyl-[acyl-carrier protein] => Malonyl-[acp] methyl ester. Reaction R09543. No gene is listed for this step.
2. Malonyl-[acp] methyl ester => 3-Ketoglutaryl-[acp] methyl ester. Malonyl-[acp] methyl ester + Malonyl-[acyl-carrier protein] <=> 3-Ketoglutaryl-[acp] methyl ester + CO2 + Acyl-carrier protein (R10115, EC 2.3.1.179). Catalysed by 3-oxoacyl-[acyl-carrier-protein] synthase II: VOLCADRAFT_101657, VOLCADRAFT_104947, VOLCADRAFT_83790.
3. 3-Ketoglutaryl-[acp] methyl ester => 3-Hydroxyglutaryl-[acp] methyl ester. 3-Ketoglutaryl-[acp] methyl ester + NADPH + H+ <=> 3-Hydroxyglutaryl-[acp] methyl ester + NADP+ (R10116, EC 1.1.1.100). Catalysed by 3-oxoacyl-[acyl-carrier protein] reductase: VOLCADRAFT_60269, VOLCADRAFT_79385.
4. 3-Hydroxyglutaryl-[acp] methyl ester => Enoylglutaryl-[acp] methyl ester. 3-Hydroxyglutaryl-[acp] methyl ester <=> Enoylglutaryl-[acp] methyl ester + H2O (R10117, EC 4.2.1.59). Catalysed by 3-hydroxyacyl-[acyl-carrier-protein] dehydratase: VOLCADRAFT_74622.
5. Enoylglutaryl-[acp] methyl ester => Glutaryl-[acp] methyl ester. Enoylglutaryl-[acp] methyl ester + NADPH + H+ <=> Glutaryl-[acp] methyl ester + NADP+ (R10118, EC 1.3.1.10). Catalysed by enoyl-[acyl-carrier protein] reductase I: VOLCADRAFT_83516.
6. Glutaryl-[acp] methyl ester => 3-Ketopimeloyl-[acp] methyl ester. Glutaryl-[acp] methyl ester + Malonyl-[acyl-carrier protein] <=> 3-Ketopimeloyl-[acp] methyl ester + CO2 + Acyl-carrier protein (R10119, EC 2.3.1.179). Catalysed by 3-oxoacyl-[acyl-carrier-protein] synthase II: VOLCADRAFT_101657, VOLCADRAFT_104947, VOLCADRAFT_83790.
7. 3-Ketopimeloyl-[acp] methyl ester => 3-Hydroxypimeloyl-[acp] methyl ester. 3-Ketopimeloyl-[acp] methyl ester + NADPH + H+ <=> 3-Hydroxypimeloyl-[acp] methyl ester + NADP+ (R10120, EC 1.1.1.100). Catalysed by 3-oxoacyl-[acyl-carrier protein] reductase: VOLCADRAFT_60269, VOLCADRAFT_79385.
8. 3-Hydroxypimeloyl-[acp] methyl ester => Enoylpimeloyl-[acp] methyl ester. 3-Hydroxypimeloyl-[acp] methyl ester <=> Enoylpimeloyl-[acp] methyl ester + H2O (R10121, EC 4.2.1.59). Catalysed by 3-hydroxyacyl-[acyl-carrier-protein] dehydratase: VOLCADRAFT_74622.
9. Enoylpimeloyl-[acp] methyl ester => Pimeloyl-[acyl-carrier protein] methyl ester. Enoylpimeloyl-[acp] methyl ester + NADPH + H+ <=> Pimeloyl-[acyl-carrier protein] methyl ester + NADP+ (R10122, EC 1.3.1.10). Catalysed by enoyl-[acyl-carrier protein] reductase I: VOLCADRAFT_83516.
10. Pimeloyl-[acyl-carrier protein] methyl ester => Pimeloyl-[acyl-carrier protein]. Reaction R09725. No gene is listed for this step.

[Reaction sequence 11 (genes listed for only part of it)]
1. L-Glutamyl-tRNA(Glu) => (S)-4-Amino-5-oxopentanoate. Reaction R04109 (VOLCADRAFT_81610), as in step 2 of reaction sequence 1.
2. (S)-4-Amino-5-oxopentanoate => 5-Aminolevulinate. Reaction R02272 (VOLCADRAFT_74470), as in step 3 of reaction sequence 1.
3. 5-Aminolevulinate => Porphobilinogen. Reaction R00036 (VOLCADRAFT_72683), as in step 4 of reaction sequence 1.
4. Porphobilinogen => Hydroxymethylbilane. Reaction R00084 (VOLCADRAFT_119454, VOLCADRAFT_85406), as in step 5 of reaction sequence 1.
5. Hydroxymethylbilane => Uroporphyrinogen III. Reaction R03165 (VOLCADRAFT_69473), as in step 6 of reaction sequence 1.
6. Uroporphyrinogen III => Coproporphyrinogen III. Reaction R03197 (urod1, urod2), as in step 7 of reaction sequence 1.
7. Coproporphyrinogen III => Coproporphyrin III. Coproporphyrinogen III + 3 Oxygen <=> Coproporphyrin III + 3 Hydrogen peroxide (R04178, EC 1.3.3.15). Catalysed by protoporphyrinogen/coproporphyrinogen III oxidase: VOLCADRAFT_83109.
8. Coproporphyrin III => Fe-coproporphyrin III. Fe-coproporphyrin III + 2 H+ <=> Coproporphyrin III + Fe2+ (R11329, EC 4.99.1.9). Catalysed by protoporphyrin/coproporphyrin ferrochelatase: VOLCADRAFT_109142.
9. Fe-coproporphyrin III => Heme. Reaction R11522. No gene is listed for this step.

[Reaction sequence 12 (genes listed for only part of it)]
1. GTP => 2,5-Diamino-6-(5-phospho-D-ribosylamino)pyrimidin-4(3H)-one. GTP + 4 H2O <=> Formate + 2,5-Diamino-6-(5-phospho-D-ribosylamino)pyrimidin-4(3H)-one + 2 Orthophosphate (R00425, EC 3.5.4.25). Catalysed by 3,4-dihydroxy 2-butanone 4-phosphate synthase / GTP cyclohydrolase II: VOLCADRAFT_61351.
2. 2,5-Diamino-6-(5-phospho-D-ribosylamino)pyrimidin-4(3H)-one => 5-Amino-6-(5'-phosphoribosylamino)uracil. 2,5-Diamino-6-(5-phospho-D-ribosylamino)pyrimidin-4(3H)-one + H2O <=> 5-Amino-6-(5'-phosphoribosylamino)uracil + Ammonia (R03459, EC 3.5.4.26). Catalysed by diaminohydroxyphosphoribosylaminopyrimidine deaminase / 5-amino-6-(5-phosphoribosylamino)uracil reductase: VOLCADRAFT_57231.
3. 5-Amino-6-(5'-phosphoribosylamino)uracil => 5-Amino-6-(5'-phospho-D-ribitylamino)uracil. 5-Amino-6-(5'-phospho-D-ribitylamino)uracil + NADP+ <=> 5-Amino-6-(5'-phosphoribosylamino)uracil + NADPH + H+ (R03458, EC 1.1.1.193). Catalysed by diaminohydroxyphosphoribosylaminopyrimidine deaminase / 5-amino-6-(5-phosphoribosylamino)uracil reductase: VOLCADRAFT_57231.
4. 5-Amino-6-(5'-phospho-D-ribitylamino)uracil => 5-Amino-6-(1-D-ribitylamino)uracil. 5-Amino-6-(5'-phospho-D-ribitylamino)uracil + H2O <=> 5-Amino-6-(1-D-ribitylamino)uracil + Orthophosphate (R07280, EC 3.1.3.104). Catalysed by 5-amino-6-(5-phospho-D-ribitylamino)uracil phosphatase: VOLCADRAFT_84030.
5. New starting compound: D-Ribulose 5-phosphate => L-3,4-Dihydroxybutan-2-one 4-phosphate. D-Ribulose 5-phosphate <=> L-3,4-Dihydroxybutan-2-one 4-phosphate + Formate (R07281, EC 4.1.99.12). Catalysed by 3,4-dihydroxy 2-butanone 4-phosphate synthase / GTP cyclohydrolase II: VOLCADRAFT_61351.
6. 5-Amino-6-(1-D-ribitylamino)uracil + L-3,4-Dihydroxybutan-2-one 4-phosphate => 6,7-Dimethyl-8-(D-ribityl)lumazine. 5-Amino-6-(1-D-ribitylamino)uracil + L-3,4-Dihydroxybutan-2-one 4-phosphate <=> 6,7-Dimethyl-8-(D-ribityl)lumazine + 2 H2O + Orthophosphate (R04457, EC 2.5.1.78). Catalysed by 6,7-dimethyl-8-ribityllumazine synthase: VOLCADRAFT_108879.
7. 6,7-Dimethyl-8-(D-ribityl)lumazine => Riboflavin. Reaction R00066. No gene is listed for this step.
8. Riboflavin => FMN. ATP + Riboflavin <=> ADP + FMN (R00549, EC 2.7.1.26). Catalysed by riboflavin kinase: VOLCADRAFT_107321; riboflavin kinase / FMN hydrolase: VOLCADRAFT_103251.
9. FMN => FAD. Reaction R00161. No gene is listed for this step.

[Reaction sequence 13 (genes listed for only part of it)]
1. GTP => (8S)-3',8-Cyclo-7,8-dihydroguanosine 5'-triphosphate. Reaction R09394. No gene is listed for this step.
2. (8S)-3',8-Cyclo-7,8-dihydroguanosine 5'-triphosphate => Precursor Z. (8S)-3',8-Cyclo-7,8-dihydroguanosine 5'-triphosphate + H2O <=> Precursor Z + Diphosphate (R11372, EC 4.6.1.17). Catalysed by cyclic pyranopterin monophosphate synthase: VOLCADRAFT_61540.
3. Precursor Z => Molybdopterin. Precursor Z + 2 Thiocarboxy-[sulfur-carrier protein] <=> Molybdopterin + 2 Sulfur-carrier protein (R09395, EC 2.8.1.12). Catalysed by molybdopterin synthase catalytic subunit: VOLCADRAFT_61348.
4. Molybdopterin => Adenylated molybdopterin. ATP + Molybdopterin <=> Diphosphate + Adenylated molybdopterin (R09726, EC 2.7.7.75). Catalysed by gephyrin: VOLCADRAFT_90518.
5. Adenylated molybdopterin => Molybdoenzyme molybdenum cofactor. Adenylated molybdopterin + Molybdate <=> Molybdoenzyme molybdenum cofactor + AMP + H2O (R09735, EC 2.10.1.1). Catalysed by gephyrin: VOLCADRAFT_90518.

[Reaction sequence 14 (genes listed for only part of it)]
1. IMP => N6-(1,2-Dicarboxyethyl)-AMP. GTP + IMP + L-Aspartate <=> GDP + Orthophosphate + N6-(1,2-Dicarboxyethyl)-AMP (R01135, EC 6.3.4.4). Catalysed by adenylosuccinate synthase: VOLCADRAFT_105550.
2. N6-(1,2-Dicarboxyethyl)-AMP => AMP. Reaction R01083. No gene is listed for this step.
3. AMP => ADP. ATP + AMP <=> 2 ADP (R00127, EC 2.7.4.3). Catalysed by adenylate kinase: adk3 (VOLCADRAFT_107429), adk5 (VOLCADRAFT_63144), adk6 (VOLCADRAFT_63227), adk4 (VOLCADRAFT_89730); adenylate kinase: VOLCADRAFT_63953.
4. ADP => ATP. ATP + NDP <=> ADP + Nucleoside triphosphate (R00331, EC 2.7.4.6). Catalysed by nucleoside-diphosphate kinase: VOLCADRAFT_106657, VOLCADRAFT_79018, fap103A.

[Reaction sequence 15 (genes listed for only part of it)]
1. L-Valine <=> 3-Methyl-2-oxobutanoic acid. L-Valine + 2-Oxoglutarate <=> 3-Methyl-2-oxobutanoic acid + L-Glutamate (R01214, EC 2.6.1.42). Catalysed by branched-chain amino acid aminotransferase: bca3 (VOLCADRAFT_102054), bca1 (VOLCADRAFT_43047), bca2 (VOLCADRAFT_81943).
2. 3-Methyl-2-oxobutanoic acid => 2-Dehydropantoate. 5,10-Methylenetetrahydrofolate + 3-Methyl-2-oxobutanoic acid + H2O <=> Tetrahydrofolate + 2-Dehydropantoate (R01226, EC 2.1.2.11). Catalysed by 3-methyl-2-oxobutanoate hydroxymethyltransferase: VOLCADRAFT_103773.
3. 2-Dehydropantoate => (R)-Pantoate. Reaction R02472. No gene is listed for this step.
4. New starting compound: L-Aspartate => beta-Alanine. Reaction R00489. No gene is listed for this step.
5. (R)-Pantoate + beta-Alanine => Pantothenate. ATP + (R)-Pantoate + beta-Alanine <=> AMP + Diphosphate + Pantothenate (R02473, EC 6.3.2.1). Catalysed by pantoate--beta-alanine ligase: VOLCADRAFT_86503, VOLCADRAFT_89713, VOLCADRAFT_93630.

[Reaction sequence 16 (genes listed for only part of it)]
1. Tetrahydrofolate => 5,10-Methylenetetrahydrofolate. 5,10-Methylenetetrahydrofolate + Glycine + H2O <=> Tetrahydrofolate + L-Serine (R00945, EC 2.1.2.1). Catalysed by glycine hydroxymethyltransferase: shmt2 (VOLCADRAFT_72779), shmt3 (VOLCADRAFT_81312), shmt1 (VOLCADRAFT_84741).
2. 5,10-Methylenetetrahydrofolate <=> 5,10-Methenyltetrahydrofolate. Reaction R01220. No gene is listed for this step.
3. 5,10-Methenyltetrahydrofolate <=> 10-Formyltetrahydrofolate. Reaction R01655. No gene is listed for this step.
4. 10-Formyltetrahydrofolate => Tetrahydrofolate. Tetrahydrofolate + Formate + ATP <=> ADP + Orthophosphate + 10-Formyltetrahydrofolate (R00943, EC 6.3.4.3). Catalysed by formate--tetrahydrofolate ligase: VOLCADRAFT_79713.

[Further reactions]
- Uroporphyrinogen III => Precorrin 2. 2 S-Adenosyl-L-methionine + Uroporphyrinogen III <=> 2 S-Adenosyl-L-homocysteine + Precorrin 2 (R03194, EC 2.1.1.107). Catalysed by uroporphyrin-III C-methyltransferase: VOLCADRAFT_81921.
- 2-Succinylbenzoate => 2-Succinylbenzoyl-CoA. ATP + 2-Succinylbenzoate + CoA <=> AMP + Diphosphate + 2-Succinylbenzoyl-CoA (R04030, EC 6.2.1.26). Catalysed by o-succinylbenzoate---CoA ligase: VOLCADRAFT_41779.
- 2-Succinylbenzoyl-CoA => 1,4-Dihydroxy-2-naphthoyl-CoA. 2-Succinylbenzoyl-CoA <=> 1,4-Dihydroxy-2-naphthoyl-CoA + H2O (R07263, EC 4.1.3.36). Catalysed by naphthoate synthase: VOLCADRAFT_82144.
- 2-Phytyl-1,4-naphthoquinone => Demethylphylloquinol. 2-Phytyl-1,4-naphthoquinone + NADPH + H+ <=> Demethylphylloquinol + NADP+ (R11061, EC 1.6.5.12). Catalysed by demethylphylloquinone reductase: VOLCADRAFT_107672.
- Demethylphylloquinol => Phylloquinol. Demethylphylloquinol + S-Adenosyl-L-methionine <=> Phylloquinol + S-Adenosyl-L-homocysteine (R04994, EC 2.1.1.329). Catalysed by demethylphylloquinol methyltransferase: VOLCADRAFT_75878.
- Aminoimidazole ribotide => 4-Amino-2-methyl-5-(phosphooxymethyl)pyrimidine. Aminoimidazole ribotide + S-Adenosyl-L-methionine <=> 4-Amino-2-methyl-5-(phosphooxymethyl)pyrimidine + 5'-Deoxyadenosine + L-Methionine + Formate + CO (R03472, EC 4.1.99.17). Catalysed by phosphomethylpyrimidine synthase: VOLCADRAFT_105807.
- 2-Methoxy-6-all-trans-polyprenyl-1,4-benzoquinol => 5-Methoxy-2-methyl-3-(all-trans-polyprenyl)benzene-1,4-diol. S-Adenosyl-L-methionine + 2-Methoxy-6-all-trans-polyprenyl-1,4-benzoquinol <=> S-Adenosyl-L-homocysteine + 5-Methoxy-2-methyl-3-(all-trans-polyprenyl)benzene-1,4-diol (R09737, EC 2.1.1.201). Catalysed by 2-methoxy-6-polyprenyl-1,4-benzoquinol methylase: VOLCADRAFT_83928.
- Cob(II)yrinate a,c diamide => Adenosyl cobyrinate a,c diamide. 2 ATP + 2 Cob(II)yrinate a,c diamide + [Reduced NADPH---hemoprotein reductase] <=> 2 Triphosphate + 2 Adenosyl cobyrinate a,c diamide + [Oxidized NADPH---hemoprotein reductase] (R12184, EC 2.5.1.17). Catalysed by cob(I)alamin adenosyltransferase: VOLCADRAFT_94577.
- L-Kynurenine => 3-Hydroxy-L-kynurenine. L-Kynurenine + Oxygen + NADPH + H+ <=> 3-Hydroxy-L-kynurenine + NADP+ + H2O (R01960, EC 1.14.13.9). Catalysed by kynurenine 3-monooxygenase: VOLCADRAFT_117025.
- 4-Hydroxy-3-polyprenylbenzoate => 3,4-Dihydroxy-5-polyprenylbenzoate. 4-Hydroxy-3-polyprenylbenzoate + 2 Reduced [2Fe-2S] ferredoxin + Oxygen + 2 H+ <=> 3,4-Dihydroxy-5-polyprenylbenzoate + 2 Oxidized [2Fe-2S] ferredoxin + H2O (R08770, EC 1.14.15.45). Catalysed by 4-hydroxy-3-polyprenylbenzoate 5-hydroxylase / 2-methoxy-6-polyprenylphenol 4-hydroxylase: VOLCADRAFT_42415.
- 3-Methoxy-4-hydroxy-5-polyprenylbenzoate => 2-Polyprenyl-6-methoxyphenol. 3-Methoxy-4-hydroxy-5-polyprenylbenzoate <=> 2-Polyprenyl-6-methoxyphenol + CO2 (R08772, EC 4.1.1.130). Catalysed by 4-hydroxy-3-methoxy-5-polyprenylbenzoate decarboxylase: VOLCADRAFT_69539.
- 7,8-Dihydroneopterin => 6-(Hydroxymethyl)-7,8-dihydropterin. 7,8-Dihydroneopterin <=> Glycolaldehyde + 6-(Hydroxymethyl)-7,8-dihydropterin (R03504, EC 4.1.2.25). Catalysed by 7,8-dihydroneopterin aldolase/epimerase/oxygenase: VOLCADRAFT_81158.
- Dihydropteroate => Dihydrofolate. ATP + Dihydropteroate + L-Glutamate <=> ADP + Orthophosphate + Dihydrofolate (R02237, EC 6.3.2.12, 6.3.2.17). Catalysed by folylpolyglutamate synthase: VOLCADRAFT_93841; dihydrofolate synthase: VOLCADRAFT_116089.
- Dihydrofolate <=> Tetrahydrofolate. Tetrahydrofolate + NAD+ <=> Dihydrofolate + NADH + H+ (R00936, EC 1.5.1.3). Catalysed by dihydrofolate reductase / thymidylate synthase: VOLCADRAFT_66296.
- Dihydrofolate <=> Tetrahydrofolate. Tetrahydrofolate + NADP+ <=> Dihydrofolate + NADPH + H+ (R00939, EC 1.5.1.3). Catalysed by dihydrofolate reductase / thymidylate synthase: VOLCADRAFT_66296.
- D-Glucose 1-phosphate => UDP-glucose. UTP + D-Glucose 1-phosphate <=> Diphosphate + UDP-glucose (R00289, EC 2.7.7.9). Catalysed by UTP--glucose-1-phosphate uridylyltransferase: VOLCADRAFT_105295.
- UDP-glucose => UDP-glucuronate. UDP-glucose + H2O + 2 NAD+ <=> UDP-glucuronate + 2 NADH + 2 H+ (R00286, EC 1.1.1.22). Catalysed by UDPglucose 6-dehydrogenase: VOLCADRAFT_107492, VOLCADRAFT_72551, VOLCADRAFT_94131.
- D-Glucuronate => L-Gulonate. L-Gulonate + NADP+ <=> D-Glucuronate + NADPH + H+ (R01481, EC 1.1.1.2). Catalysed by alcohol dehydrogenase (NADP+): VOLCADRAFT_92170.
- 2-Oxo-3-hydroxy-4-phosphobutanoate <=> O-Phospho-4-hydroxy-L-threonine. O-Phospho-4-hydroxy-L-threonine + 2-Oxoglutarate <=> 2-Oxo-3-hydroxy-4-phosphobutanoate + L-Glutamate (R05085, EC 2.6.1.52). Catalysed by phosphoserine aminotransferase: VOLCADRAFT_81234.
- (R)-4'-Phosphopantothenoyl-L-cysteine => Pantetheine 4'-phosphate. (R)-4'-Phosphopantothenoyl-L-cysteine <=> Pantetheine 4'-phosphate + CO2 (R03269, EC 4.1.1.36). Catalysed by phosphopantothenoylcysteine decarboxylase: VOLCADRAFT_63556.
- Pantetheine 4'-phosphate => Dephospho-CoA. ATP + Pantetheine 4'-phosphate <=> Diphosphate + Dephospho-CoA (R03035, EC 2.7.7.3). Catalysed by pantetheine-phosphate adenylyltransferase: VOLCADRAFT_59807.
- Glycine + NAD+ => ADP-5-ethyl-4-methylthiazole-2-carboxylate. NAD+ + Glycine + [Protein]-L-cysteine <=> ADP-5-ethyl-4-methylthiazole-2-carboxylate + Nicotinamide + [Protein]-dehydroalanine + 3 H2O (R10685, EC 2.4.2.60). Catalysed by cysteine-dependent adenosine diphosphate thiazole synthase: VOLCADRAFT_74899, VOLCADRAFT_74900.
- Thiamine => Thiamin diphosphate. ATP + Thiamine <=> AMP + Thiamin diphosphate (R00619, EC 2.7.6.2). Catalysed by thiamine pyrophosphokinase: VOLCADRAFT_94775.
- L-Glutamine => Carbamoyl phosphate. 2 ATP + L-Glutamine + HCO3- + H2O <=> 2 ADP + Orthophosphate + L-Glutamate + Carbamoyl phosphate (R00575, EC 6.3.5.5). Catalysed by carbamoyl-phosphate synthase large subunit: VOLCADRAFT_77870; carbamoyl-phosphate synthase small subunit: VOLCADRAFT_81499.
- Carbamoyl phosphate => N-Carbamoyl-L-aspartate. Carbamoyl phosphate + L-Aspartate <=> Orthophosphate + N-Carbamoyl-L-aspartate (R01397, EC 2.1.3.2). Catalysed by aspartate carbamoyltransferase catalytic subunit: VOLCADRAFT_102225.
- Orotate + 5-Phospho-alpha-D-ribose 1-diphosphate => Orotidine 5'-phosphate. Orotidine 5'-phosphate + Diphosphate <=> Orotate + 5-Phospho-alpha-D-ribose 1-diphosphate (R01870, EC 2.4.2.10). Catalysed by uridine monophosphate synthetase: VOLCADRAFT_80294.
- Orotidine 5'-phosphate => UMP. Orotidine 5'-phosphate <=> UMP + CO2 (R00965, EC 4.1.1.23). Catalysed by uridine monophosphate synthetase: VOLCADRAFT_80294.
- Dephospho-CoA => CoA. ATP + Dephospho-CoA <=> ADP + CoA (R00130, EC 2.7.1.24). Catalysed by dephospho-CoA kinase: VOLCADRAFT_55149.
- 3-Aminopropanal => beta-Alanine. 3-Aminopropanal + NAD+ + H2O <=> beta-Alanine + NADH + H+ (R00904, EC 1.2.1.3). Catalysed by aldehyde dehydrogenase (NAD+): VOLCADRAFT_73567.
- 8-Amino-7-(carboxyamino)nonanoate => Dethiobiotin. 8-Amino-7-(carboxyamino)nonanoate + ATP <=> Dethiobiotin + ADP + Orthophosphate (R12934, EC 6.3.3.3). Catalysed by bifunctional dethiobiotin synthetase / spermidine---8-amino-7-oxononanoate transaminase: VOLCADRAFT_40597.
- D-Ribose 5-phosphate + D-Glyceraldehyde 3-phosphate + L-Glutamine => Pyridoxal phosphate. D-Ribose 5-phosphate + D-Glyceraldehyde 3-phosphate + L-Glutamine <=> Pyridoxal phosphate + L-Glutamate + 3 H2O + Orthophosphate (R10089, EC 4.3.3.6). Catalysed by pyridoxal 5'-phosphate synthase pdxS subunit: VOLCADRAFT_109832; pyridoxal 5'-phosphate synthase pdxT subunit: VOLCADRAFT_66485.
- 7,8-Dihydroneopterin 3'-triphosphate => 7,8-Dihydroneopterin. 7,8-Dihydroneopterin 3'-triphosphate + 3 H2O <=> 7,8-Dihydroneopterin + 3 Orthophosphate (R04620, EC 3.1.3.1). Catalysed by alkaline phosphatase D: VOLCADRAFT_91850.
- Chorismate => 4-Amino-4-deoxychorismate. Chorismate + L-Glutamine <=> 4-Amino-4-deoxychorismate + L-Glutamate (R01716, EC 2.6.1.85). Catalysed by para-aminobenzoate synthetase: adc1 (VOLCADRAFT_56121).
- 4-Amino-4-deoxychorismate => 4-Aminobenzoate. 4-Amino-4-deoxychorismate <=> 4-Aminobenzoate + Pyruvate (R05553, EC 4.1.3.38). Catalysed by 4-amino-4-deoxychorismate lyase: VOLCADRAFT_73975.
- Phylloquinone => Phylloquinol. Phylloquinone + NADH + H+ <=> Phylloquinol + NAD+ (R03816, EC 1.6.5.2). Catalysed by NAD(P)H dehydrogenase (quinone): VOLCADRAFT_108932, VOLCADRAFT_87709.
- Heme => Heme O. Heme + H2O + trans,trans-Farnesyl diphosphate <=> Heme O + Diphosphate (R07411, EC 2.5.1.141). Catalysed by heme o synthase: VOLCADRAFT_79954.
- Heme O => Heme A. Heme O + H2O + 2 Acceptor <=> Heme A + 2 Reduced acceptor (R07412, EC 1.17.99.9). Catalysed by heme a synthase: psbx (VOLCADRAFT_106026).
- Menaquinone => Menaquinol. Menaquinone + H+ + NADH <=> Menaquinol + NAD+ (R02964, EC 1.6.5.2). Catalysed by NAD(P)H dehydrogenase (quinone): VOLCADRAFT_108932, VOLCADRAFT_87709.
- NAD+ => NADP+. ATP + NAD+ <=> ADP + NADP+ (R00104, EC 2.7.1.23). Catalysed by NAD+ kinase: VOLCADRAFT_117441, VOLCADRAFT_118925, VOLCADRAFT_59341.
- 6-Hydroxymethyl-7,8-dihydropterin diphosphate => N-[(7,8-Dihydropterin-6-yl)methyl]-4-(beta-D-ribofuranosyl)aniline 5'-phosphate. 6-Hydroxymethyl-7,8-dihydropterin diphosphate + 4-(beta-D-Ribofuranosyl)aniline 5'-phosphate <=> N-[(7,8-Dihydropterin-6-yl)methyl]-4-(beta-D-ribofuranosyl)aniline 5'-phosphate + Diphosphate (R10339, EC 2.5.1.105). Catalysed by 7,8-dihydropterin-6-yl-methyl-4-(beta-D-ribofuranosyl)aminobenzene 5'-phosphate synthase: VOLCADRAFT_89597.
- Dihydrofolate <=> Folate. Dihydrofolate + NAD+ <=> Folate + NADH + H+ (R02235, EC 1.5.1.3). Catalysed by dihydrofolate reductase / thymidylate synthase: VOLCADRAFT_66296.
- Folate => Tetrahydrofolate. Tetrahydrofolate + 2 NAD+ <=> Folate + 2 NADH + 2 H+ (R00937, EC 1.5.1.3). Catalysed by dihydrofolate reductase / thymidylate synthase: VOLCADRAFT_66296.
- Tetrahydrofolate <=> THF-L-glutamate. ATP + Tetrahydrofolate + L-Glutamate <=> ADP + Orthophosphate + THF-L-glutamate (R00942, EC 6.3.2.17). Catalysed by folylpolyglutamate synthase: VOLCADRAFT_93841.
- Folate => Tetrahydrofolate. Tetrahydrofolate + 2 NADP+ <=> Folate + 2 NADPH + 2 H+ (R00940, EC 1.5.1.3). Catalysed by dihydrofolate reductase / thymidylate synthase: VOLCADRAFT_66296.
- Dihydrofolate <=> Folate. Dihydrofolate + NADP+ <=> Folate + NADPH + H+ (R02236, EC 1.5.1.3). Catalysed by dihydrofolate reductase / thymidylate synthase: VOLCADRAFT_66296.
- UDP-glucuronate <=> UDP-D-galacturonate (R01385, EC 5.1.3.6). Catalysed by UDP-glucuronate 4-epimerase: VOLCADRAFT_127350.
- Enzyme N6-(dihydrolipoyl)lysine <=> Enzyme N6-(lipoyl)lysine. Enzyme N6-(dihydrolipoyl)lysine + NAD+ <=> Enzyme N6-(lipoyl)lysine + NADH + H+ (R07618, EC 1.8.1.4). Catalysed by dihydrolipoyl dehydrogenase: dld2 (VOLCADRAFT_83716), dld1 (VOLCADRAFT_95813).
- Pyridoxal <=> Pyridoxal phosphate. Pyridoxal phosphate + H2O <=> Pyridoxal + Orthophosphate (R00173, EC 3.1.3.74). Catalysed by pyridoxal phosphate phosphatase PHOSPHO2: VOLCADRAFT_33391.
- Pyridoxal <=> Pyridoxal phosphate. ATP + Pyridoxal <=> ADP + Pyridoxal phosphate (R00174, EC 2.7.1.35). Catalysed by pyridoxine kinase: VOLCADRAFT_32265.
- Cob(I)alamin => Cobamide coenzyme. ATP + Cob(I)alamin <=> Triphosphate + Cobamide coenzyme (R01492, EC 2.5.1.17). Catalysed by cob(I)alamin adenosyltransferase: VOLCADRAFT_94577.
- Pyridoxine <=> Pyridoxine phosphate. ATP + Pyridoxine <=> ADP + Pyridoxine phosphate (R01909, EC 2.7.1.35). Catalysed by pyridoxine kinase: VOLCADRAFT_32265.
- Pyridoxine <=> Pyridoxine phosphate. Pyridoxine + Orthophosphate <=> Pyridoxine phosphate + H2O (R01911, EC 3.1.3.74). Catalysed by pyridoxal phosphate phosphatase PHOSPHO2: VOLCADRAFT_33391.
- 3-(4-Hydroxyphenyl)pyruvate => Homogentisate. 3-(4-Hydroxyphenyl)pyruvate + Oxygen <=> Homogentisate + CO2 (R02521, EC 1.13.11.27). Catalysed by 4-hydroxyphenylpyruvate dioxygenase: VOLCADRAFT_62773.
- L-Cysteine => [Enzyme]-S-sulfanylcysteine. [Enzyme]-cysteine + L-Cysteine <=> [Enzyme]-S-sulfanylcysteine + L-Alanine (R07460, EC 2.8.1.7). Catalysed by cysteine desulfurase: VOLCADRAFT_109150, VOLCADRAFT_95927.
- THF-polyglutamate <=> THF-polyglutamate. ATP + THF-polyglutamate(n) + L-Glutamate <=> ADP + Orthophosphate + THF-polyglutamate(n+1) (R04241, EC 6.3.2.17). Catalysed by folylpolyglutamate synthase: VOLCADRAFT_93841.
- THF-polyglutamate => Tetrahydrofolate. THF-polyglutamate + (n-1) H2O <=> Tetrahydrofolate + (n-1) L-Glutamate (R04242, EC 3.4.19.9). Catalysed by gamma-glutamyl hydrolase: VOLCADRAFT_102798, VOLCADRAFT_106317.

The pathway described above: Biosynthesis of cofactors - Volvox carteri f. nagariensis
KEGG pathway vcn01240
Class: Pathway map

[Modules complete in this genome]
- Tocopherol/tocotorienol biosynthesis, homogentisate + phytyl/geranylgeranyl-PP => tocopherol/tocotorienol (M00112)
- Pyrimidine ribonucleotide biosynthesis, UMP => UDP/UTP,CDP/CTP (M00052)
- Ascorbate biosynthesis, plants, fructose-6P => ascorbate (M00114)
- NAD biosynthesis, aspartate => quinolinate => NAD (M00115)
- Glutathione biosynthesis, glutamate => glutathione (M00118)
- Heme biosynthesis, plants and bacteria, glutamate => heme (M00121)
- Biotin biosynthesis, pimeloyl-ACP/CoA => biotin (M00123)
- Lipoic acid biosynthesis, plants and bacteria, octanoyl-ACP => dihydrolipoyl-E2/H (M00881)
- Lipoic acid biosynthesis, eukaryotes, octanoyl-ACP => dihydrolipoyl-H (M00882)
- Plastoquinone biosynthesis, homogentisate + solanesyl-PP => plastoquinol (M00933)
- Pyridoxal phosphate biosynthesis, R5P + glyceraldehyde-3P + glutamine => pyridoxal-P (M00916)
